# Fructose Metabolism (SMP0441016, PW457142)

Organism: Escherichia coli O111:H- str. 11128
Category: Metabolite Pathway / Metabolic
Propagated by homology from SMP0000930

## Summary
Fructose metabolism begins with the transport of Beta-D-fructofuranose through a fructose PTS permease, resulting in a Beta-D-fructofuranose 1-phosphate. This compound is phosphorylated by an ATP driven 1-phosphofructokinase resulting in a fructose 1,6-biphosphate. This compound can either react with a fructose bisphosphate aldolase class 1 resulting in D-glyceraldehyde 3-phosphate and a dihydroxyacetone phosphate or through a fructose biphosphate aldolase class 2 resulting in a D-glyceraldehyde 3-phosphate. This compound can then either react in a reversible triosephosphate isomerase resulting in a dihydroxyacetone phosphate or react with a phosphate through a NAD dependent Glyceraldehyde 3-phosphate dehydrogenase resulting in a glyceric acid 1,3-biphosphate. This compound is desphosphorylated by a phosphoglycerate kinase resulting in a 3-phosphoglyceric acid.This compound in turn can either react with a 2,3-bisphosphoglycerate-independent phosphoglycerate mutase or a 2,3-bisphosphoglycerate-independent phosphoglycerate mutase resulting in a 2-phospho-D-glyceric acid. This compound interacts with an enolase resulting in a phosphoenolpyruvic acid and water. Phosphoenolpyruvic acid can react either through a AMP driven phosphoenoylpyruvate synthase or a ADP driven pyruvate kinase protein complex resulting in a pyruvic acid. Pyruvic acid reacts with CoA through a NAD driven pyruvate dehydrogenase complex resulting in a carbon dioxide and a Acetyl-CoA which gets incorporated into the TCA cycle pathway.

## References
PMID 1862091, PMID 2990926, PMID 9097039, PMID 2546007, PMID 9278503, PMID 16738553, PMID 8905232, PMID 4942326, PMID 2513001, PMID 16516921, PMID 2674937, PMID 9023191, PMID 9097040, PMID 1981619, PMID 9531482, PMID 2649077